# Pyruvate metabolism - Moraxella sp. DOX410
KEGG pathway mow00620
Organism: Moraxella sp. DOX410 (Prokaryotes > Bacteria > other Gammaproteobacteria > Moraxella)
Genes are placed on KEGG's reference pathway by orthology. The organism may not use every step.
Only part of this genome's gene assignments is listed here.
Class: Metabolism > Carbohydrate metabolism

Phosphate acetyltransferase-acetate kinase pathway, acetyl-CoA => acetate (module M00579, complete in this genome):
1. Acetyl-CoA <=> Acetyl phosphate. Acetyl-CoA + Orthophosphate <=> CoA + Acetyl phosphate (R00230, EC 2.3.1.8). Catalysed by phosphate acetyltransferase: RNZ41_08285; phosphate acetyltransferase: pta (RNZ41_02915).
2. Acetyl phosphate <=> Acetate. ATP + Acetate <=> ADP + Acetyl phosphate (R00315, EC 2.7.2.1). Catalysed by acetate kinase: RNZ41_08290.

CAM (Crassulacean acid metabolism), dark (module M00168, complete in this genome):
1. Phosphoenolpyruvate + CO2 => Oxaloacetate. Orthophosphate + Oxaloacetate <=> H2O + Phosphoenolpyruvate + CO2 (R00345, EC 4.1.1.31). Catalysed by phosphoenolpyruvate carboxylase: ppc (RNZ41_06255).
2. Oxaloacetate <=> (S)-Malate. (S)-Malate + NAD+ <=> Oxaloacetate + NADH + H+ (R00342, EC 1.1.1.37). Catalysed by malate dehydrogenase: RNZ41_02690.

Further reactions:
  Pyruvate + Thiamin diphosphate => 2-(alpha-Hydroxyethyl)thiamine diphosphate. Pyruvate + Thiamin diphosphate <=> 2-(alpha-Hydroxyethyl)thiamine diphosphate + CO2 (R00014, EC 1.2.4.1). Catalysed by pyruvate dehydrogenase E1 component: aceE (RNZ41_05380).
  2-(alpha-Hydroxyethyl)thiamine diphosphate + Enzyme N6-(lipoyl)lysine <=> [Dihydrolipoyllysine-residue acetyltransferase] S-acetyldihydrolipoyllysine + Thiamin diphosphate (R03270, EC 1.2.4.1). Catalysed by pyruvate dehydrogenase E1 component: aceE.
  Enzyme N6-(dihydrolipoyl)lysine <=> Enzyme N6-(lipoyl)lysine. Enzyme N6-(dihydrolipoyl)lysine + NAD+ <=> Enzyme N6-(lipoyl)lysine + NADH + H+ (R07618, EC 1.8.1.4). Catalysed by dihydrolipoyl dehydrogenase: lpdA (RNZ41_01205).
  (S)-Malate <=> Pyruvate + CO2. (S)-Malate + NADP+ <=> Pyruvate + CO2 + NADPH + H+ (R00216, EC 1.1.1.40). Catalysed by malate dehydrogenase (oxaloacetate-decarboxylating)(NADP+): RNZ41_05730.
  Acetyl-CoA => Acetoacetyl-CoA. 2 Acetyl-CoA <=> CoA + Acetoacetyl-CoA (R00238, EC 2.3.1.9). Catalysed by acetyl-CoA C-acetyltransferase: RNZ41_04690.
  Acetyl-CoA => (S)-Malate. (S)-Malate + CoA <=> Acetyl-CoA + H2O + Glyoxylate (R00472, EC 2.3.3.9). Catalysed by malate synthase: RNZ41_08815.
  Acetyl-CoA => Malonyl-CoA. ATP + Acetyl-CoA + HCO3- <=> ADP + Orthophosphate + Malonyl-CoA (R00742, EC 6.4.1.2). Catalysed by acetyl-CoA carboxylase, biotin carboxylase subunit: accC (RNZ41_05750); acetyl-CoA carboxylase carboxyl transferase subunit alpha: RNZ41_01660; acetyl-CoA carboxylase carboxyl transferase subunit beta: accD (RNZ41_08155); acetyl-CoA carboxylase biotin carboxyl carrier protein: accB (RNZ41_05745).
  Acetyl-CoA => alpha-Isopropylmalate. alpha-Isopropylmalate + CoA <=> Acetyl-CoA + 3-Methyl-2-oxobutanoic acid + H2O (R01213, EC 2.3.3.13). Catalysed by 2-isopropylmalate synthase: leuA (RNZ41_06650).
  Pyruvate <=> (R)-Lactate. (R)-Lactate + Quinone <=> Pyruvate + Hydroquinone (R11591, EC 1.1.5.12). Catalysed by D-lactate dehydrogenase (quinone): dld (RNZ41_06680).
  (R)-Lactate <=> Pyruvate. (R)-Lactate + NAD+ <=> Pyruvate + NADH + H+ (R00704, EC 1.1.1.28). Catalysed by D-lactate dehydrogenase (quinone): dld.
  (S)-Malate <=> Fumarate. (S)-Malate <=> Fumarate + H2O (R01082, EC 4.2.1.2). Catalysed by fumarate hydratase, class II: fumC (RNZ41_00575).
  (S)-Lactate => Pyruvate. (S)-Lactate + 2 Ferricytochrome c <=> Pyruvate + 2 Ferrocytochrome c + 2 H+ (R00196, EC 1.1.2.3). Catalysed by L-lactate dehydrogenase (cytochrome): lldD (RNZ41_06705).
  Ethanol <=> Acetaldehyde. Ethanol + NAD+ <=> Acetaldehyde + NADH + H+ (R00754, EC 1.1.1.1). Catalysed by S-(hydroxymethyl)glutathione dehydrogenase / alcohol dehydrogenase: RNZ41_00875.
  (R)-S-Lactoylglutathione => (R)-Lactate. (R)-S-Lactoylglutathione + H2O <=> Glutathione + (R)-Lactate (R01736, EC 3.1.2.6). Catalysed by hydroxyacylglutathione hydrolase: gloB (RNZ41_03830).
  (R)-S-Lactoylglutathione <=> Methylglyoxal. (R)-S-Lactoylglutathione <=> Glutathione + Methylglyoxal (R02530, EC 4.4.1.5). Catalysed by lactoylglutathione lyase: gloA (RNZ41_03395).

Modules complete in this genome:
  Phosphate acetyltransferase-acetate kinase pathway, acetyl-CoA => acetate (M00579)
  CAM (Crassulacean acid metabolism), dark (M00168)
